De Novo Triacylglycerol Biosynthesis TG(a-25:0/14:0/i-17:0) (SMP0103411, PW104451)

Organism: Mus musculus
Category: Metabolic

Description
A triglyceride (TG, triacylglycerol, TAG, or triacylglyceride) is an ester derived from glycerol and three fatty acids. Triglycerides are the main constituents of body fat in humans and other animals, as well as vegetable fat. They are also present in the blood to enable the bidirectional transference of adipose fat and blood glucose from the liver, and are a major component of human skin oils (Wikipedia). De novo biosynthesis of triglycerides is also known as the phosphatidic acid pathway, and it is mainly associated with the liver and adipose tissue. All membrane-localized enzymes are coloured dark green in the image. First, dihydroxyacetone phosphate (or glycerone phosphate) from glycolysis is used by the cytosolic enzyme glycerol-3-phosphate dehydrogenase [NAD(+)] to synthesize sn-glycerol 3-phosphate. Second, the mitochondrial outer membrane enzyme glycerol-3-phosphate acyltransferase esterifies an acyl-group to the sn-1 position of sn-glycerol 3-phosphate to form 1-acyl-sn-glycerol 3-phosphate (lysophosphatidic acid or LPA). The next three steps are localized to the endoplasmic reticulum membrane. The enzyme 1-acyl-sn-glycerol-3-phosphate acyltransferase converts LPA into phosphatidic acid (1,2-diacyl-sn-glycerol 3-phosphate) by esterifying an acyl-group to the sn-2 position of the glycerol backbone. Next, magnesium-dependent phosphatidate phosphatase catalyzes the conversion of phosphatidic acid into diacylglycerol. Last, the enzyme diacylglycerol O-acyltransferase synthesizes triacylglycerol from diacylglycerol and a fatty acyl-CoA.

Proteins
Diacylglycerol O-acyltransferase 1 (Dgat1, Q9Z2A7); Glycerol-3-phosphate acyltransferase 1, mitochondrial (Gpam, Q61586); Phosphatidate phosphatase LPIN1 (Lpin1, Q91ZP3); 1-acyl-sn-glycerol-3-phosphate acyltransferase beta (Agpat2, Q8K3K7); Glycerol-3-phosphate dehydrogenase [NAD(+)], cytoplasmic (Gpd1, P13707)

Metabolites
Anteisopentacosanoyl-CoA; Coenzyme A; DG(a-25:0/14:0/0:0); Dihydroxyacetone phosphate; Glycerol 3-phosphate; Hydrogen Ion; Isoheptadecanoyl-CoA; LPA(a-25:0/0:0); NAD; NADH; PA(a-25:0/14:0); Phosphate; TG(a-25:0/14:0/i-17:0); Tetradecanoyl-CoA; Water

Reactions and transport
1. NADH + Dihydroxyacetone phosphate + Hydrogen Ion => NAD + Glycerol 3-phosphate; enzyme: Glycerol-3-phosphate dehydrogenase [NAD(+)], cytoplasmic (Gpd1)
2. Anteisopentacosanoyl-CoA + Glycerol 3-phosphate => Coenzyme A + LPA(a-25:0/0:0); enzyme: Glycerol-3-phosphate acyltransferase 1, mitochondrial (Gpam)
3. Transport: LPA(a-25:0/0:0) [Mitochondrial Outer Membrane] => LPA(a-25:0/0:0) [Endoplasmic Reticulum Membrane]
4. LPA(a-25:0/0:0) + Tetradecanoyl-CoA => Coenzyme A + PA(a-25:0/14:0); enzyme: 1-acyl-sn-glycerol-3-phosphate acyltransferase beta (Agpat2)
5. Water + PA(a-25:0/14:0) => DG(a-25:0/14:0/0:0) + Phosphate; enzyme: Phosphatidate phosphatase LPIN1 (Lpin1)
6. Isoheptadecanoyl-CoA + DG(a-25:0/14:0/0:0) => Coenzyme A + TG(a-25:0/14:0/i-17:0); enzyme: Diacylglycerol O-acyltransferase 1 (Dgat1)

Linked pathways
Glycolysis via Dihydroxyacetone phosphate